One subsystem of Achromobacter xylosoxidans GCA_040438975.1 (cristalzucsd/Achromobacter_xylosoxidans), a genome-scale metabolic model of Achromobacter xylosoxidans: 43 reactions and 41 genes.
The model file names no subsystems; reactions are grouped by the subsystem or pathway that their identifiers have in BiGG, VMH, KEGG or MetaCyc, so a group may be only a fragment of its pathway.

1. Acyl-CoA dehydrogenase (dodecanoyl-CoA), EC 1.3.99.3, 1.3.99.-, 1.3.3.6, 1.3.8.8, 1.3.8.7
   Dodecanoyl-CoA (n-C12:0CoA) + FAD <=> FADH2 + Trans-Dodec-2-enoyl-CoA  (cytoplasm)
   Genes: G_XCG92118__46__1 or G_XCG88564__46__1 or G_XCG89711__46__1
   Rhea 47298, 47296; KEGG R03857; MetaNetX MNXR95299

2. 3-hydroxyacyl-CoA dehydratase (3-hydroxydodecanoyl-CoA), EC 4.2.1.17, 4.2.1.74
   (S)-3-Hydroxydodecanoyl-CoA <=> H2O + Trans-Dodec-2-enoyl-CoA  (cytoplasm)
   Genes: G_XCG91567__46__1 or G_XCG91568__46__1 or G_XCG91817__46__1 or G_XCG92104__46__1 or G_XCG92120__46__1 or G_XCG93356__46__1 or G_XCG93898__46__1 or G_XCG88562__46__1 or G_XCG88859__46__1 or G_XCG89386__46__1 or G_XCG89403__46__1 or G_XCG89964__46__1
   Rhea 31078, 31075; KEGG R04170; MetaNetX MNXR97890

3. Acyl-CoA dehydrogenase (octanoyl-CoA), EC 1.3.99.3, 1.3.99.-, 1.3.3.6, 1.3.8.8, 1.3.8.7
   Octanoyl-CoA (n-C8:0CoA) + FAD <=> FADH2 + Trans-Oct-2-enoyl-CoA  (cytoplasm)
   Genes: G_XCG92118__46__1 or G_XCG88564__46__1 or G_XCG89711__46__1
   Rhea 48182, 30945; KEGG R03777; MetaNetX MNXR95304

4. 3-hydroxyacyl-CoA dehydratase (3-hydroxyoctanoyl-CoA), EC 4.2.1.17, 4.2.1.74
   (S)-3-Hydroxyoctanoyl-CoA <=> H2O + Trans-Oct-2-enoyl-CoA  (cytoplasm)
   Genes: G_XCG91567__46__1 or G_XCG91568__46__1 or G_XCG91568__46__1 or G_XCG91817__46__1 or G_XCG91817__46__1 or G_XCG91817__46__1 or G_XCG93356__46__1 or G_XCG93356__46__1 or G_XCG88562__46__1 or G_XCG89386__46__1 or G_XCG89388__46__1 or G_XCG89403__46__1 or G_XCG89964__46__1
   Rhea 31202, 31200; KEGG R04746; MetaNetX MNXR97888

5. Acyl-CoA dehydrogenase (tetradecanoyl-CoA), EC 1.3.99.3, 1.3.8.9, 1.3.99.-, 1.3.3.6, 1.3.8.8, 1.3.8.7
   Tetradecanoyl-CoA (n-C14:0CoA) + FAD <=> FADH2 + Trans-Tetradec-2-enoyl-CoA  (cytoplasm)
   Genes: G_XCG92118__46__1 or G_XCG88564__46__1 or G_XCG89711__46__1
   Rhea 28361, 28358; KEGG R03990; MetaNetX MNXR95300

6. 3-hydroxyacyl-CoA dehydratase (3-hydroxytetradecanoyl-CoA), EC 4.2.1.17, 4.2.1.74
   (S)-3-Hydroxytetradecanoyl-CoA <=> H2O + Trans-Tetradec-2-enoyl-CoA  (cytoplasm)
   Rhea 31173, 31171; KEGG R04740; MetaNetX MNXR97891

7. 3-cis-2-trans-enoyl-CoA isomerase, EC 5.3.3.8
   Tetradecenoyl-CoA (n-C14:1CoA) <=> Trans-Tetradec-2-enoyl-CoA  (cytoplasm)
   Genes: G_XCG89386__46__1
   MetaNetX MNXR96940

8. 3-hydroxyacyl-CoA dehydrogenase (3-oxooctadecanoyl-CoA), peroxisomal, EC 1.1.1.35
   H+ + 3-Oxooctadecanoyl-CoA + NADH <=> (S)-3-Hydroxyoctadecanoyl-CoA + NAD+  (cytoplasm)
   Genes: G_XCG93344__46__1 or G_XCG89388__46__1 or G_XCG89752__46__1
   MetaNetX MNXR100549

9. 3-hydroxyacyl-CoA dehydratase (3-hydroxyoctadecanoyl-CoA), EC 4.2.1.134, 4.2.1.17
   (S)-3-Hydroxyoctadecanoyl-CoA <=> Trans-Octadec-2-enoyl-CoA + H2O  (cytoplasm)
   Genes: G_XCG91567__46__1 or G_XCG91568__46__1 or G_XCG91817__46__1 or G_XCG92104__46__1 or G_XCG92120__46__1 or G_XCG93356__46__1 or G_XCG93898__46__1 or G_XCG88562__46__1 or G_XCG88859__46__1 or G_XCG89386__46__1 or G_XCG89403__46__1 or G_XCG89964__46__1
   MetaNetX MNXR97893

10. 3-cis-2-trans-enoyl-CoA isomerase, EC 5.3.3.8
   Octadecenoyl-CoA (n-C18:1CoA) <=> Trans-Octadec-2-enoyl-CoA  (cytoplasm)
   Genes: G_XCG89386__46__1
   MetaNetX MNXR96942

11. Acyl-CoA dehydrogenase (octadecanoyl-CoA)
   Stearoyl-CoA (n-C18:0CoA) + FAD <=> FADH2 + Trans-Octadec-2-enoyl-CoA  (cytoplasm)
   Genes: G_XCG89384__46__1
   Rhea 40846, 47240; MetaNetX MNXR95317

12. 3-cis-2-trans-enoyl-CoA isomerase, EC 5.3.3.8
   Hexadecenoyl-CoA (n-C16:1CoA) <=> Trans-Hexadec-2-enoyl-CoA  (cytoplasm)
   Genes: G_XCG89386__46__1
   MetaNetX MNXR96941

13. Acyl-CoA dehydrogenase (hexadecanoyl-CoA), EC 1.3.99.3, 1.3.8.9, 1.3.99.-, 1.3.3.6, 1.3.8.8, 1.3.8.7
   Palmitoyl-CoA (n-C16:0CoA) + FAD <=> FADH2 + Trans-Hexadec-2-enoyl-CoA  (cytoplasm)
   Genes: G_XCG92118__46__1 or G_XCG88564__46__1 or G_XCG89711__46__1
   Rhea 43449, 30748; KEGG R01279; MetaNetX MNXR95301

14. 3-hydroxyacyl-CoA dehydratase (3-hydroxyhexadecanoyl-CoA), EC 4.2.1.17, 4.2.1.74
   (S)-3-Hydroxyhexadecanoyl-CoA <=> H2O + Trans-Hexadec-2-enoyl-CoA  (cytoplasm)
   Genes: G_XCG89386__46__1
   Rhea 31163, 31166; KEGG R04738; MetaNetX MNXR97892

15. Acetyl-CoA acyltransferase (hexadecanoyl-CoA), (r)
   3-Oxooctadecanoyl-CoA + CoA <=> Acetyl-CoA + Palmitoyl-CoA (n-C16:0CoA)  (cytoplasm)
   Genes: G_XCG89385__46__1 or G_XCG88968__46__1
   Rhea 35282, 35280; MetaNetX MNXR95204

16. Acetyl-CoA carboxylase, EC 6.4.1.2
   Acetyl-CoA + ATP + Bicarbonate => H+ + ADP + Phosphate + Malonyl CoA  (cytoplasm)
   Genes: (G_XCG92496__46__1 and G_XCG89435__46__1) or G_XCG91861__46__1 or G_XCG91361__46__1
   Rhea 11308, 11311; KEGG R00742; MetaNetX MNXR95219

17. Malonyl-CoA-ACP transacylase, EC 2.3.1.85, 2.3.1.86, 2.3.1.0, 2.3.1.39, 2.3.1.-
   Malonyl CoA + Acyl carrier protein <=> Malonyl-[acyl-carrier protein] + CoA  (cytoplasm)
   Genes: G_XCG92509__46__1
   KEGG R01626; MetaNetX MNXR101421

18. Beta-ketoacyl-ACP synthase, EC 2.3.1.180, 2.3.1.85, 2.3.1.86, 2.3.1.179, 2.3.1.-, 2.3.1.41
   H+ + Acetyl-ACP + Malonyl-[acyl-carrier protein] => Acetoacetyl-ACP + CO2 + Acyl carrier protein  (cytoplasm)
   Genes: G_XCG92511__46__1
   KEGG R04355; MetaNetX MNXR100912

19. Acetyl-CoA ACP transacylase, EC 2.3.1.180, 2.3.1.85, 2.3.1.86, 2.3.1.179, 2.3.1.-, 2.3.1.38, 2.3.1.41
   Acetyl-CoA + Acyl carrier protein <=> Acetyl-ACP + CoA  (cytoplasm)
   Genes: G_XCG92511__46__1 or G_XCG92508__46__1 or G_XCG93223__46__1
   KEGG R01624; MetaNetX MNXR95376

20. Malonyl-ACP decarboxylase, EC 4.1.1.87
   H+ + Malonyl-[acyl-carrier protein] => Acetyl-ACP + CO2  (cytoplasm)
   Genes: G_XCG92511__46__1
   KEGG R09482; MetaNetX MNXR101327

21. Beta-ketoacyl-ACP synthase (2), EC 2.3.1.180
   H+ + Acetyl-CoA + Malonyl-[acyl-carrier protein] => Acetoacetyl-ACP + CoA + CO2  (cytoplasm)
   Genes: G_XCG92508__46__1
   KEGG R10707; MetaNetX MNXR100913

22. Acetyl-CoA C-acyltransferase (tetradecanoyl-CoA) (r), EC 2.3.1.9, 2.3.1.16, 2.3.1.155
   Acetyl-CoA + Tetradecanoyl-CoA (n-C14:0CoA) <=> 3-Oxohexadecanoyl-CoA + CoA  (cytoplasm)
   Genes: G_XCG91268__46__1 or G_XCG93385__46__1 or G_XCG88563__46__1 or G_XCG88853__46__1 or G_XCG89138__46__1 or G_XCG89145__46__1 or G_XCG89385__46__1 or G_XCG89389__46__1 or G_XCG89710__46__1 or G_XCG88968__46__1
   Rhea 18163, 18164; KEGG R03991; MetaNetX MNXR95203

23. 3-hydroxyacyl-CoA dehydrogenase (3-oxohexadecanoyl-CoA), EC 1.1.1.35, 1.1.1.211
   3-Oxohexadecanoyl-CoA + H+ + NADH <=> NAD+ + (S)-3-Hydroxyhexadecanoyl-CoA  (cytoplasm)
   Genes: G_XCG93344__46__1 or G_XCG88562__46__1 or G_XCG88562__46__1 or G_XCG89388__46__1 or G_XCG89752__46__1
   Rhea 31161, 31160; KEGG R04737; MetaNetX MNXR100548

24. Acetyl-CoA C-acyltransferase (butanoyl-CoA) (r), EC 2.3.1.9, 2.3.1.16
   Acetyl-CoA + Butanoyl-CoA <=> 3-Oxohexanoyl-CoA + CoA  (cytoplasm)
   Genes: G_XCG91268__46__1 or G_XCG93385__46__1 or G_XCG88563__46__1 or G_XCG88853__46__1 or G_XCG89138__46__1 or G_XCG89145__46__1 or G_XCG89385__46__1 or G_XCG89389__46__1 or G_XCG89710__46__1 or G_XCG88968__46__1
   Rhea 31114, 31113; KEGG R01177; MetaNetX MNXR95196

25. 3-hydroxyacyl-CoA dehydrogenase (3-oxohexanoyl-CoA), EC 1.1.1.35, 1.1.1.211
   H+ + 3-Oxohexanoyl-CoA + NADH <=> NAD+ + (S)-3-Hydroxyhexanoyl-CoA  (cytoplasm)
   Genes: G_XCG93344__46__1 or G_XCG89388__46__1 or G_XCG89752__46__1
   Rhea 31145, 31144; KEGG R04748; MetaNetX MNXR100543

26. 3-hydroxyacyl-CoA dehydratase (3-hydroxyhexanoyl-CoA), EC 4.2.1.17, 4.2.1.74
   (S)-3-Hydroxyhexanoyl-CoA <=> Trans-Hex-2-enoyl-CoA + H2O  (cytoplasm)
   Genes: G_XCG91567__46__1 or G_XCG91568__46__1 or G_XCG91568__46__1 or G_XCG91817__46__1 or G_XCG91817__46__1 or G_XCG91817__46__1 or G_XCG93356__46__1 or G_XCG93356__46__1 or G_XCG88562__46__1 or G_XCG89386__46__1 or G_XCG89388__46__1 or G_XCG89403__46__1 or G_XCG89964__46__1
   Rhea 30548, 30547; KEGG R04749; MetaNetX MNXR97886

27. Acyl-CoA dehydrogenase (hexanoyl-CoA), EC 1.3.99.3
   Hexanoyl-CoA (n-C6:0CoA) + FAD <=> FADH2 + Trans-Hex-2-enoyl-CoA  (cytoplasm)
   Genes: G_XCG89384__46__1
   MetaNetX MNXR95303

28. Acetyl-CoA C-acyltransferase (octanoyl-CoA) (r), EC 2.3.1.9, 2.3.1.16
   Acetyl-CoA + Octanoyl-CoA (n-C8:0CoA) <=> 3-Oxodecanoyl-CoA + CoA  (cytoplasm)
   Genes: G_XCG91268__46__1 or G_XCG93385__46__1 or G_XCG88563__46__1 or G_XCG88853__46__1 or G_XCG89138__46__1 or G_XCG89145__46__1 or G_XCG89385__46__1 or G_XCG89389__46__1 or G_XCG89710__46__1 or G_XCG88968__46__1
   Rhea 31087, 31089; KEGG R03778; MetaNetX MNXR95198

29. 3-hydroxyacyl-CoA dehydrogenase (3-oxodecanoyl-CoA), EC 1.1.1.35, 1.1.1.211
   H+ + 3-Oxodecanoyl-CoA + NADH <=> NAD+ + (S)-3-Hydroxydecanoyl-CoA  (cytoplasm)
   Genes: G_XCG93344__46__1 or G_XCG88562__46__1 or G_XCG88562__46__1 or G_XCG89388__46__1 or G_XCG89752__46__1
   Rhea 31190, 31187; KEGG R04743; MetaNetX MNXR100545

30. 3-hydroxyacyl-CoA dehydratase (3-hydroxydecanoyl-CoA), EC 4.2.1.17, 4.2.1.74
   (S)-3-Hydroxydecanoyl-CoA <=> Trans-Dec-2-enoyl-CoA + H2O  (cytoplasm)
   Rhea 31193, 31191; KEGG R04744; MetaNetX MNXR97889

31. Acyl-CoA dehydrogenase (decanoyl-CoA), EC 1.3.99.3
   Decanoyl-CoA (n-C10:0CoA) + FAD <=> FADH2 + Trans-Dec-2-enoyl-CoA  (cytoplasm)
   Genes: G_XCG89384__46__1
   MetaNetX MNXR95298

32. Acetyl-CoA C-acyltransferase (dodecanoyl-CoA) (r), EC 2.3.1.9, 2.3.1.16
   Acetyl-CoA + Dodecanoyl-CoA (n-C12:0CoA) <=> 3-Oxotetradecanoyl-CoA + CoA  (cytoplasm)
   Genes: G_XCG91268__46__1 or G_XCG93385__46__1 or G_XCG88563__46__1 or G_XCG88853__46__1 or G_XCG89138__46__1 or G_XCG89145__46__1 or G_XCG89385__46__1 or G_XCG89389__46__1 or G_XCG89710__46__1 or G_XCG88968__46__1
   Rhea 31093, 31094; KEGG R03858; MetaNetX MNXR95201

33. 3-hydroxyacyl-CoA dehydrogenase (3-oxotetradecanoyl-CoA), EC 1.1.1.35, 1.1.1.211
   H+ + 3-Oxotetradecanoyl-CoA + NADH <=> NAD+ + (S)-3-Hydroxytetradecanoyl-CoA  (cytoplasm)
   Genes: G_XCG93344__46__1 or G_XCG88562__46__1 or G_XCG88562__46__1 or G_XCG89388__46__1 or G_XCG89752__46__1
   Rhea 31169, 31167; KEGG R04739; MetaNetX MNXR100547

34. Acetyl-CoA:oxalate CoA-transferase
   Acetyl-CoA + Oxalate <=> Acetate + Oxalyl-CoA  (cytoplasm)
   Genes: G_XCG91572__46__1

35. Acetyl-CoA C-acetyltransferase, EC 2.3.1.9
   2 Acetyl-CoA <=> Acetoacetyl-CoA + CoA  (cytoplasm)
   Genes: G_XCG88968__46__1
   Rhea 21038, 21037; KEGG R00238; MetaNetX MNXR95194

36. 3-hydroxyacyl-CoA dehydrogenase (acetoacetyl-CoA), EC 1.1.1.35
   H+ + Acetoacetyl-CoA + NADH <=> (S)-3-Hydroxybutanoyl-CoA + NAD+  (cytoplasm)
   Genes: G_XCG93344__46__1 or G_XCG89388__46__1 or G_XCG89752__46__1 or G_XCG88562__46__1 or G_XCG88981__46__1 or G_XCG89386__46__1
   Rhea 30801, 30802; KEGG R01975; MetaNetX MNXR100541

37. 3-hydroxyacyl-CoA dehydratase (3-hydroxybutanoyl-CoA), EC 4.2.1.150, 4.2.1.17, 4.2.1.55
   (S)-3-Hydroxybutanoyl-CoA <=> H2O + Crotonoyl-CoA  (cytoplasm)
   Genes: G_XCG91567__46__1 or G_XCG91568__46__1 or G_XCG91568__46__1 or G_XCG91817__46__1 or G_XCG91817__46__1 or G_XCG91817__46__1 or G_XCG93356__46__1 or G_XCG93356__46__1 or G_XCG88562__46__1 or G_XCG89386__46__1 or G_XCG89388__46__1 or G_XCG89403__46__1 or G_XCG89964__46__1
   Rhea 26559, 26558; KEGG R03026; MetaNetX MNXR97883

38. Acyl-CoA dehydrogenase (butanoyl-CoA)
   FADH2 + Crotonoyl-CoA => Butanoyl-CoA + FAD  (cytoplasm)
   Genes: G_XCG93678__46__1

39. Acyl-CoA dehydrogenase (butanoyl-CoA), EC 1.3.99.3, 1.3.8.1, 1.3.99.-, 1.3.3.6, 1.3.8.7
   Butanoyl-CoA + FAD => FADH2 + Crotonoyl-CoA  (cytoplasm)
   Genes: G_XCG93678__46__1 or G_XCG89712__46__1
   Rhea 24006, 30733; KEGG R01175; MetaNetX MNXR95302

40. Acetyl-CoA C-acyltransferase (decanoyl-CoA) (r), EC 2.3.1.9
   Acetyl-CoA + Decanoyl-CoA (n-C10:0CoA) <=> 3-Oxododecanoyl-CoA + CoA  (cytoplasm)
   Genes: G_XCG88968__46__1
   MetaNetX MNXR95199

41. 3-hydroxyacyl-CoA dehydrogenase (3-oxododecanoyl-CoA), EC 1.1.1.35, 1.1.1.211
   H+ + 3-Oxododecanoyl-CoA + NADH <=> NAD+ + (S)-3-Hydroxydodecanoyl-CoA  (cytoplasm)
   Genes: G_XCG93344__46__1 or G_XCG88562__46__1 or G_XCG88562__46__1 or G_XCG89388__46__1 or G_XCG89752__46__1
   Rhea 31182, 31181; KEGG R04741; MetaNetX MNXR100546

42. Acetyl-CoA C-acyltransferase (hexanoyl-CoA) (r), EC 2.3.1.9
   Acetyl-CoA + Hexanoyl-CoA (n-C6:0CoA) <=> 3-Oxooctanoyl-CoA + CoA  (cytoplasm)
   Genes: G_XCG88968__46__1
   MetaNetX MNXR95197

43. 3-hydroxyacyl-CoA dehydrogenase (3-oxooctanoyl-CoA), EC 1.1.1.35, 1.1.1.211
   H+ + 3-Oxooctanoyl-CoA + NADH <=> NAD+ + (S)-3-Hydroxyoctanoyl-CoA  (cytoplasm)
   Genes: G_XCG93344__46__1 or G_XCG88562__46__1 or G_XCG89386__46__1 or G_XCG89388__46__1 or G_XCG89752__46__1
   Rhea 31196, 31198; KEGG R04745; MetaNetX MNXR100544

Subsystem: Membrane Lipid Metabolism